One subsystem of 1295140.4 (emmamglass/Bacterial_Pathogens_GENRE_Database), a genome-scale metabolic model of Haemophilus influenzae CGSHiCZ412602: 6 reactions and 12 genes.
The model file names no subsystems; reactions are grouped by the subsystem or pathway that their identifiers have in BiGG, VMH, KEGG or MetaCyc, so a group may be only a fragment of its pathway.
Identifiers like hia:H733_1322 are KEGG genes, often of other species, which seem to stand in for this genome's matching genes.

1. Udp-N-Acetylmuramoyl-L-Alanyl-D-Glutamyl-L-Lysine:Alanyl-D-Alanine Ligase (Adp-Forming), EC 6.3.2.10
   UDP-N-acetylmuramoyl-L-alanyl-D-glutamyl-L-lysine + ATP + Ala-Ala <-> UDP-N-acetylmuramoyl-L-alanyl-D-glutamyl-L-lysyl-D-alanyl-D-alanine + ADP + Phosphate + H+  (cytosol)
   Genes: hia:H733_1322 or halk:CUU95_12670 or hmo:HM1_1592 or thu:AC731_011185

2. [Poly-N-Acetyl-D-Glucosaminyl-(1->4)-(N-Acetyl-D-Muramoylpentapeptide)]-Diphosphoundecaprenol:[N-Acetyl-D-Glucosaminyl-(1->4)-N-Acetyl-D-Muramoylpentapeptide]-Diphosphoundecaprenol Polysaccharidetransferase, EC 2.4.1.129
   Bactoprenyl diphosphate -> Undecaprenyl-diphospho-N-acetylmuramoyl--N-acetylglucosamine-L-ala-D-glu-meso-2-6-diaminopimeloyl-D-ala-D-ala  (cytosol)
   Genes: hia:H733_0760 or tmt:Tmath_1748 or nja:NSJP_0442 or bcat:BBCT_0032 or cpy:Cphy_1337

3. Udp-N-Acetyl-D-Glucosamine:Undecaprenyl-Diphospho-N-Acetylmuramoyl-L-Alanyl-Gamma-D-Glutamyl-Meso-2,6-Diaminopimeloyl-D-Alanyl-D-Alanine 4-Beta-N-Acetylglucosaminlytransferase, EC 2.4.1.227
   Undecaprenyl-diphospho-N-acetylmuramoyl-L-alanyl-D-glutamyl-meso-2-6-diaminopimeloyl-D-alanyl-D-alanine + UDP-N-acetylglucosamine <-> Undecaprenyl-diphospho-N-acetylmuramoyl--N-acetylglucosamine-L-ala-D-glu-meso-2-6-diaminopimeloyl-D-ala-D-ala + UDP  (cytosol)
   Genes: lxy:O159_16300 or hia:H733_1318

4. Udpmurac(Oyl-L-Ala-D-Gamma-Glu-L-Lys-D-Ala-D-Ala):Undecaprenyl-Phosphate Phospho-N-Acetylmuramoyl-Pentapeptide-Transferase, EC 2.7.8.13
   UDPMurAc(oyl-L-Ala-D-gamma-Glu-L-Lys-D-Ala-D-Ala) + Undecaprenylphosphate <-> MurAc(oyl-L-Ala-D-gamma-Glu-L-Lys-D-Ala-D-Ala)-diphospho- undecaprenol + UMP  (cytosol)
   Genes: hiq:CGSHiGG_09335

5. Udp-N-Acetylmuramoyl-L-Alanyl-Gamma-D-Glutamyl-Meso-2,6-Diaminopimeloyl-D-Alanyl-D-Alanine:Undecaprenyl-Phosphate Phospho-N-Acetylmuramoyl-Pentapeptide-Transferase, EC 2.7.8.13
   Undecaprenylphosphate + UDP-N-acetylmuramoyl-L-alanyl-D-glutamyl-6-carboxy-L-lysyl-D-alanyl- D-alanine <-> Undecaprenyl-diphospho-N-acetylmuramoyl-L-alanyl-D-glutamyl-meso-2-6-diaminopimeloyl-D-alanyl-D-alanine + UMP  (cytosol)
   Genes: hiq:CGSHiGG_09335

6. Udp-N-Acetyl-D-Glucosamine:N-Acetyl-Alpha-D-Muramyl(Oyl-L-Ala-Gamma-D-Glu-L-Lys-D-Ala-D-Ala)-Diphosphoundecaprenol 4-Beta-N-Acetylglucosaminlytransferase, EC 2.4.1.227
   UDP-N-acetylglucosamine + MurAc(oyl-L-Ala-D-gamma-Glu-L-Lys-D-Ala-D-Ala)-diphospho- undecaprenol <-> Undecaprenyl-diphospho-N-acetylmuramoyl-(N-acetylglucosamine)-L-alanyl-gamma-D-glutamyl-L-lysyl-D-alanyl-D-alanine + UDP  (cytosol)
   Genes: lxy:O159_16300 or hia:H733_1318

Genes: hia:H733_1322, halk:CUU95_12670, hmo:HM1_1592, thu:AC731_011185, hia:H733_0760, tmt:Tmath_1748, nja:NSJP_0442, bcat:BBCT_0032, cpy:Cphy_1337, hiq:CGSHiGG_09335, lxy:O159_16300, hia:H733_1318

Subsystem: Peptidoglycan biosynthesis